A KEGG organism pathway
Organism: Bdellovibrio sp. ZAP7 (Prokaryotes > Bacteria > Bdellovibrionota > Bdellovibrio)
Genes are placed on KEGG's reference pathway by orthology. The organism may not use every step.

[Interactions and regulation (reference wiring, genes placed by orthology)]
beta-Lactam antibiotics inhibits DOM22_19335 [mrcA], mrdA, DOM22_03160 [ftsI] and the complex of DOM22_15300 [acrB]/DOM22_15750 [acrB] + DOM22_15745 [acrA] + DOM22_06925 [tolC] group (DOM22_06925 [tolC], DOM22_05555 [tolC], DOM22_05420 [tolC], DOM22_17110 [tolC], DOM22_07560 [oprM], DOM22_15755 [oprM]).
beta-Lactam antibiotics indirectly activates DOM22_01635 [ampG] and DOM22_10440 [oppA]/DOM22_06315 [oppB]/DOM22_06320 [oppC].
DOM22_10440 [oppA]/DOM22_06315 [oppB]/DOM22_06320 [oppC] indirectly activates DOM22_19395 [nagZ]/DOM22_19925 [nagZ].
DOM22_01635 [ampG] indirectly activates DOM22_19395 [nagZ]/DOM22_19925 [nagZ].

[Genes]
DOM22_01635: AmpG family muropeptide MFS transporter [K08218]
DOM22_19395: beta-N-acetylhexosaminidase [K01207; EC 3.2.1.52]
DOM22_19925: glycoside hydrolase family 3 protein [K01207; EC 3.2.1.52]
DOM22_10440: peptide ABC transporter substrate-binding protein [K15580]
DOM22_06315: ABC transporter permease [K15581]
DOM22_06320: ABC transporter permease [K15582]
DOM22_15745: efflux transporter periplasmic adaptor subunit [K03585]
DOM22_15300: AcrB/AcrD/AcrF family protein [K18138]
DOM22_15750: hydrophobe/amphiphile efflux-1 family RND transporter [K18138]
DOM22_07560: TolC family protein [K18139]
DOM22_15755: transporter [K18139]
DOM22_06925: TolC family protein [K12340]
DOM22_05555: hypothetical protein [K12340]
DOM22_05420: TolC family protein [K12340]
DOM22_17110: TolC family protein [K12340]
DOM22_19335: penicillin-binding protein 1A [K05366; EC 2.4.99.28, 3.4.16.4]
mrdA (DOM22_13030): penicillin-binding protein 2 [K05515; EC 3.4.16.4]
DOM22_03160: cell division protein [K03587; EC 3.4.16.4]

The pathway described above: beta-Lactam resistance - Bdellovibrio sp. ZAP7
KEGG pathway bdz01501
Class: Human Diseases > Drug resistance: antimicrobial
